# Cardiolipin Biosynthesis CL(i-12:0/a-17:0/i-13:0/i-20:0) (SMP0050231, PW051139)

Organism: Homo sapiens
Category: Disease

## Summary
Cardiolipin (CL) is an important component of the inner mitochondrial membrane where it constitutes about 20% of the total lipid composition. It is essential for the optimal function of numerous enzymes that are involved in mitochondrial energy metabolism. (Wikipedia) Cardiolipin biosynthesis occurs mainly in the mitochondria, but there also exists an alternative synthesis route for CDP-diacylglycerol that takes place in the endoplasmic reticulum. This second route may supplement this pathway. All membrane-localized enzymes are coloured dark green in the image. First, dihydroxyacetone phosphate (or glycerone phosphate) from glycolysis is used by the cytosolic enzyme glycerol-3-phosphate dehydrogenase [NAD(+)] to synthesize sn-glycerol 3-phosphate. Second, the mitochondrial outer membrane enzyme glycerol-3-phosphate acyltransferase esterifies an acyl-group to the sn-1 position of sn-glycerol 3-phosphate to form 1-acyl-sn-glycerol 3-phosphate (lysophosphatidic acid or LPA). Third, the enzyme 1-acyl-sn-glycerol-3-phosphate acyltransferase converts LPA into phosphatidic acid (PA or 1,2-diacyl-sn-glycerol 3-phosphate) by esterifying an acyl-group to the sn-2 position of the glycerol backbone. PA is then transferred to the inner mitochondrial membrane to continue cardiolipin synthesis. Fourth, magnesium-dependent phosphatidate cytidylyltransferase catalyzes the conversion of PA into CDP-diacylglycerol. Fifth, CDP-diacylglycerol--glycerol-3-phosphate 3-phosphatidyltransferase synthesizes phosphatidylglycerophosphate (PGP). Sixth, phosphatidylglycerophosphatase and protein-tyrosine phosphatase dephosphorylates PGP to form phosphatidylglycerol (PG). Last, cardiolipin synthase catalyzes the synthesis of cardiolipin by transferring a phosphatidyl group from a second CDP-diacylglycerol to PG. It requires a divalent metal cation cofactor. Newly synthesized cardiolipins undergo remodeling, a process carried out by the enzyme tafazzin. A mutated tafazzin gene disrupts this post-synthetic remodeling and causes Barth syndrome (BTHS), an X-linked human disease (PMID: 16973164). BTHS patients seem to lack acyl specificity and consequently, many potential cardiolipin species can exist (PMID: 16226238).

## Proteins
Phosphatidate cytidylyltransferase 2 (CDS2, O95674); Cardiolipin synthase (CRLS1, Q9UJA2); CDP-diacylglycerol--glycerol-3-phosphate 3-phosphatidyltransferase, mitochondrial (PGS1, Q32NB8); Glycerol-3-phosphate acyltransferase 1, mitochondrial (GPAM, Q9HCL2); Glycerol-3-phosphate dehydrogenase [NAD(+)], cytoplasmic (GPD1, P21695); Phosphatidylglycerophosphatase and protein-tyrosine phosphatase 1 (PTPMT1, Q8WUK0); 1-acyl-sn-glycerol-3-phosphate acyltransferase epsilon (AGPAT5, Q9NUQ2)

## Metabolites
Anteisoheptadecanoyl-CoA; CDP-DG(i-12:0/a-17:0); CDP-DG(i-13:0/i-20:0); CL(i-12:0/a-17:0/i-13:0/i-20:0); Coenzyme A; Cytidine monophosphate; Cytidine triphosphate; Dihydroxyacetone phosphate; Glycerol 3-phosphate; Hydrogen Ion; Isododecanoyl-CoA; LPA(i-12:0/0:0); NAD; NADH; PA(i-12:0/a-17:0); PG(i-12:0/a-17:0); PGP(i-12:0/a-17:0); Phosphate; Pyrophosphate; Water

## Steps
1. NADH + Dihydroxyacetone phosphate + Hydrogen Ion => NAD + Glycerol 3-phosphate; enzyme: Glycerol-3-phosphate dehydrogenase [NAD(+)], cytoplasmic (GPD1)
2. Isododecanoyl-CoA + Glycerol 3-phosphate => Coenzyme A + LPA(i-12:0/0:0); enzyme: Glycerol-3-phosphate acyltransferase 1, mitochondrial (GPAM)
3. LPA(i-12:0/0:0) + Anteisoheptadecanoyl-CoA => Coenzyme A + PA(i-12:0/a-17:0); enzyme: 1-acyl-sn-glycerol-3-phosphate acyltransferase epsilon (AGPAT5)
4. Cytidine triphosphate + PA(i-12:0/a-17:0) => CDP-DG(i-12:0/a-17:0) + Pyrophosphate; enzyme: Phosphatidate cytidylyltransferase 2 (CDS2); EC 2.7.7.41
5. CDP-DG(i-12:0/a-17:0) + Glycerol 3-phosphate => Cytidine monophosphate + PGP(i-12:0/a-17:0); enzyme: CDP-diacylglycerol--glycerol-3-phosphate 3-phosphatidyltransferase, mitochondrial (PGS1); EC 2.7.8.5
6. Water + PGP(i-12:0/a-17:0) => Phosphate + PG(i-12:0/a-17:0); enzyme: Phosphatidylglycerophosphatase and protein-tyrosine phosphatase 1 (PTPMT1)
7. CDP-DG(i-13:0/i-20:0) + PG(i-12:0/a-17:0) => Cytidine monophosphate + CL(i-12:0/a-17:0/i-13:0/i-20:0); enzyme: Cardiolipin synthase (CRLS1)

## Linked pathways
Glycolysis via Dihydroxyacetone phosphate

## References
PMID 16678169, PMID 21173190, PMID 22409430, PMID 18238778, PMID 16460752, PMID 24549054, PMID 7772607, PMID 14702039, PMID 17974005